One subsystem of AGORA2 Eubacterium hallii DSM 3353, a genome-scale metabolic model of Eubacterium hallii DSM 3353, version 2.01: 8 reactions and 16 genes.

reaction | equation | compartment | EC | gene rule | PMID
Carbamoyl-Phosphate Synthase (Glutamine-Hydrolysing) | 2 ATP + L-glutamine + H2O + Bicarbonate → 2 ADP + Carbamoyl phosphate + L-glutamate + 2 H+ + phosphate | cytosol | 6.3.5.5 | 411469.3.2384_4.peg or 411469.3.2385_1.peg | -
aspartate carbamoyltransferase | L-aspartate + Carbamoyl phosphate → N-Carbamoyl-L-aspartate + H+ + phosphate | cytosol | 2.1.3.2 | 411469.3.325_5.peg | -
Dihydroorotase | (S)-dihydroorotate + H2O ⇌ N-Carbamoyl-L-aspartate + H+ | cytosol | 3.5.2.3 | 411469.3.1716_6.peg | -
CTP Synthase (Glutamine) | ATP + L-glutamine + H2O + UTP → ADP + CTP + L-glutamate + 2 H+ + phosphate | cytosol | 6.3.4.2 | 411469.3.2863_19.peg | -
(S)-Dihydroorotateoxygen oxidoreductase | (S)-dihydroorotate + O2 → Hydrogen peroxide + Orotate | cytosol | 1.3.3.1 | 411469.3.peg.1708 and 411469.3.peg.1709 | -
Orotidine-5-phosphate pyrophosphate phosphoribosyltransferase | Orotate + 5-Phospho-alpha-D-ribose 1-diphosphate → Orotidine 5-phosphate + Diphosphate | cytosol | 2.4.2.10 | 411469.3.1710_13.peg | -
Orotidine-5-Phosphate Decarboxylase | H+ + Orotidine 5-phosphate → CO2 + UMP | cytosol | 4.1.1.23 | 411469.3.1717_14.peg | -
yUMP synthetase | alpha-D-Ribose 5-phosphate + uracil ⇌ H2O + Pseudouridine 5-phosphate | cytosol | 4.2.1.70 | 411469.3.peg.1152 and 411469.3.peg.1700 and 411469.3.peg.2076 and 411469.3.peg.2080 and 411469.3.peg.2606 and 411469.3.peg.2846 and 411469.3.peg.565 | -

Subsystem: Pyrimidine synthesis